Degradation of aromatic compounds - Biomaibacter acetigenes
KEGG pathway bacg01220
Organism: Biomaibacter acetigenes (Prokaryotes > Bacteria > Clostridia > Biomaibacter)
Derived from the reference map by orthology, which does not show that the pathway is active here.
Only part of this genome's gene assignments is listed here.
Class: Pathway map

## Reactions
- Phenol => 4-Hydroxybenzoate. 4-Hydroxybenzoate <=> Phenol + CO2 (R01238, EC 4.1.1.61). Catalysed by flavin prenyltransferase: D2962_12545.
